MCF-7 (SysBioChalmers/EnzymeConstrained_humanModels): Reactions with no subsystem (part 14 of 35)
Organism: Homo sapiens
8118 reactions and 1753 genes.

3174. (No2) (HMR_4539No2)
   pmet_HMR_4539 [cytosol] + 1.15741e-05 prot_P61457 [extracellular] -> H2O [cytosol] + O2-4a-cyclic-tetrahydrobiopterin [cytosol]
   Genes: PCBD1

3175. (No2) (HMR_4540No2)
   1.15741e-05 prot_P61457 [extracellular] + pmet_HMR_4540 [nucleus] -> H2O [nucleus] + O2-4a-cyclic-tetrahydrobiopterin [nucleus]
   Genes: PCBD1

3176. (No2) (HMR_4541No2)
   1.15741e-05 prot_P61457 [extracellular] + pmet_HMR_4541 [cytosol] -> quinonoid dihydrobiopterin [cytosol]
   Genes: PCBD1

3177. (No2) (HMR_4542No2)
   1.15741e-05 prot_P61457 [extracellular] + pmet_HMR_4542 [nucleus] -> quinonoid dihydrobiopterin [nucleus]
   Genes: PCBD1

3178. (No2) (HMR_4543No2)
   1.15741e-05 prot_P61457 [extracellular] + pmet_HMR_4543 [cytosol] -> H2O [cytosol] + quinonoid dihydrobiopterin [cytosol]
   Genes: PCBD1

3179. (No2) (HMR_4544No2)
   1.15741e-05 prot_P61457 [extracellular] + pmet_HMR_4544 [nucleus] -> H2O [nucleus] + quinonoid dihydrobiopterin [nucleus]
   Genes: PCBD1

3180. (No2) (HMR_8538No2)
   1.15741e-05 prot_P61457 [extracellular] + pmet_HMR_8538 [cytosol] -> dihydrobiopterin [cytosol] + H2O [cytosol]
   Genes: PCBD1

3181. (reversible) (No2) (HMR_4539_REVNo2)
   1.15741e-05 prot_P61457 [extracellular] + pmet_HMR_4539_REV [cytosol] -> 4alpha-hydroxytetrahydrobiopterin [cytosol]
   Genes: PCBD1

3182. (reversible) (No2) (HMR_4540_REVNo2)
   1.15741e-05 prot_P61457 [extracellular] + pmet_HMR_4540_REV [nucleus] -> 4alpha-hydroxytetrahydrobiopterin [nucleus]
   Genes: PCBD1

3183. (reversible) (No2) (HMR_4541_REVNo2)
   1.15741e-05 prot_P61457 [extracellular] + pmet_HMR_4541_REV [cytosol] -> O2-4a-cyclic-tetrahydrobiopterin [cytosol]
   Genes: PCBD1

3184. (reversible) (No2) (HMR_4542_REVNo2)
   1.15741e-05 prot_P61457 [extracellular] + pmet_HMR_4542_REV [nucleus] -> O2-4a-cyclic-tetrahydrobiopterin [nucleus]
   Genes: PCBD1

3185. (reversible) (No2) (HMR_4543_REVNo2)
   1.15741e-05 prot_P61457 [extracellular] + pmet_HMR_4543_REV [cytosol] -> 4alpha-hydroxytetrahydrobiopterin [cytosol]
   Genes: PCBD1

3186. (reversible) (No2) (HMR_4544_REVNo2)
   1.15741e-05 prot_P61457 [extracellular] + pmet_HMR_4544_REV [nucleus] -> 4alpha-hydroxytetrahydrobiopterin [nucleus]
   Genes: PCBD1

3187. draw_prot_P62136
   37.5117 prot_pool -> prot_P62136  (extracellular)
   Genes: PPP1CA

3188. (No51) (HMR_9578No51)
   pmet_HMR_9578 [cytosol] + 1.63399e-06 prot_P62136 [extracellular] -> [protein] [cytosol] + Pi [cytosol]
   Genes: PPP1CA

3189. (No3) (HMR_0032No3)
   1.63399e-06 prot_P62136 [extracellular] + pmet_HMR_0032 [cytosol] -> 0.19 1,2-diacylglycerol-LD-TAG pool [cytosol] + 0.0014 1-acyl-PE pool [cytosol] + 0.0024 1-radyl-2-acyl-sn-glycero-3-phosphocholine [cytosol] + 0.0006 2-lysolecithin pool [cytosol] + 0.005 cholesterol [cytosol] + 0.34 cholesterol-ester pool [cytosol] + 0.005 fatty acid-LD-TG1 pool [cytosol] + 0.0008 O-1-alk-1-enyl-2-acyl-sn-glycero-3-phosphoethanolamine [cytosol] + 0.0092 PC-LD pool [cytosol] + 0.0034 PE-LD pool [cytosol] + 0.0016 PI pool [cytosol] + 0.0002 PS-LD pool [cytosol] + 0.0004 SM pool [cytosol] + 0.44 TAG-LD pool [cytosol]
   Genes: PPP1CA

3190. draw_prot_P62140
   37.1865 prot_pool -> prot_P62140  (extracellular)
   Genes: PPP1CB

3191. (No59) (HMR_9578No59)
   pmet_HMR_9578 [cytosol] + 1.63399e-06 prot_P62140 [extracellular] -> [protein] [cytosol] + Pi [cytosol]
   Genes: PPP1CB

3192. (No5) (HMR_0032No5)
   1.63399e-06 prot_P62140 [extracellular] + pmet_HMR_0032 [cytosol] -> 0.19 1,2-diacylglycerol-LD-TAG pool [cytosol] + 0.0014 1-acyl-PE pool [cytosol] + 0.0024 1-radyl-2-acyl-sn-glycero-3-phosphocholine [cytosol] + 0.0006 2-lysolecithin pool [cytosol] + 0.005 cholesterol [cytosol] + 0.34 cholesterol-ester pool [cytosol] + 0.005 fatty acid-LD-TG1 pool [cytosol] + 0.0008 O-1-alk-1-enyl-2-acyl-sn-glycero-3-phosphoethanolamine [cytosol] + 0.0092 PC-LD pool [cytosol] + 0.0034 PE-LD pool [cytosol] + 0.0016 PI pool [cytosol] + 0.0002 PS-LD pool [cytosol] + 0.0004 SM pool [cytosol] + 0.44 TAG-LD pool [cytosol]
   Genes: PPP1CB

3193. draw_prot_P62487
   19.2941 prot_pool -> prot_P62487  (extracellular)
   Genes: POLR2G

3194. (No29) (HMR_7161No29)
   pmet_HMR_7161 [cytosol] + 9.27644e-07 prot_P62487 [extracellular] -> PPi [cytosol] + RNA [cytosol]
   Genes: POLR2G

3195. draw_prot_P62714
   35.5747 prot_pool -> prot_P62714  (extracellular)
   Genes: PPP2CB

3196. (No13) (HMR_9578No13)
   pmet_HMR_9578 [cytosol] + 1.63399e-06 prot_P62714 [extracellular] -> [protein] [cytosol] + Pi [cytosol]
   Genes: PPP2CB

3197. draw_prot_P62875
   7.64504 prot_pool -> prot_P62875  (extracellular)
   Genes: POLR2L

3198. (No32) (HMR_7161No32)
   pmet_HMR_7161 [cytosol] + 9.27644e-07 prot_P62875 [extracellular] -> PPi [cytosol] + RNA [cytosol]
   Genes: POLR2L

3199. draw_prot_P63098
   19.2997 prot_pool -> prot_P63098  (extracellular)
   Genes: PPP3R1

3200. (No60) (HMR_9578No60)
   pmet_HMR_9578 [cytosol] + 2.86074e-07 prot_P63098 [extracellular] -> [protein] [cytosol] + Pi [cytosol]
   Genes: PPP3R1

3201. draw_prot_P63151
   51.6915 prot_pool -> prot_P63151  (extracellular)
   Genes: PPP2R2A

3202. (No61) (HMR_9578No61)
   pmet_HMR_9578 [cytosol] + 2.86074e-07 prot_P63151 [extracellular] -> [protein] [cytosol] + Pi [cytosol]
   Genes: PPP2R2A

3203. draw_prot_P67775
   35.5938 prot_pool -> prot_P67775  (extracellular)
   Genes: PPP2CA

3204. (No21) (HMR_9578No21)
   pmet_HMR_9578 [cytosol] + 1.63399e-06 prot_P67775 [extracellular] -> [protein] [cytosol] + Pi [cytosol]
   Genes: PPP2CA

3205. draw_prot_P67812
   20.6251 prot_pool -> prot_P67812  (extracellular)
   Genes: SEC11A

3206. (No4) (HMR_6978No4)
   pmet_HMR_6978 [cytosol] + 6.6454e-07 prot_P67812 [extracellular] -> 2 H+ [cytosol] + N6,N6,N6-trimethyl-L-lysine [cytosol]
   Genes: SEC11A

3207. draw_prot_P67870
   24.9422 prot_pool -> prot_P67870  (extracellular)
   Genes: CSNK2B

3208. (No281) (HMR_9577No281)
   pmet_HMR_9577 [cytosol] + 2.13675e-06 prot_P67870 [extracellular] -> ADP [cytosol] + phosphoprotein [cytosol]
   Genes: CSNK2B

3209. draw_prot_P68104
   50.1403 prot_pool -> prot_P68104  (extracellular)
   Genes: EEF1A1

3210. (No8) (HMR_4136No8)
   pmet_HMR_4136 + 0.00015873 prot_P68104 -> GDP + Pi  (extracellular)
   Genes: EEF1A1

3211. draw_prot_P68400
   45.1432 prot_pool -> prot_P68400  (extracellular)
   Genes: CSNK2A1

3212. (No67) (HMR_9577No67)
   pmet_HMR_9577 [cytosol] + 1.73611 prot_P68400 [extracellular] -> ADP [cytosol] + phosphoprotein [cytosol]
   Genes: CSNK2A1

3213. draw_prot_P68402
   25.569 prot_pool -> prot_P68402  (extracellular)
   Genes: PAFAH1B2

3214. (No4) (HMR_7611No4)
   pmet_HMR_7611 [cytosol] + 7.50751e-06 prot_P68402 [extracellular] -> 1-organyl-2-lyso-sn-glycero-3-phosphocholine [cytosol] + acetate [cytosol]
   Genes: PAFAH1B2

3215. draw_prot_P78330
   25.0074 prot_pool -> prot_P78330  (extracellular)
   Genes: PSPH

3216. (No2) (HMR_3843No2)
   pmet_HMR_3843 [cytosol] + 3.45495e-07 prot_P78330 [extracellular] -> Pi [cytosol] + serine [cytosol]
   Genes: PSPH

3217. draw_prot_P78362
   77.526 prot_pool -> prot_P78362  (extracellular)
   Genes: SRPK2

3218. (No149) (HMR_9577No149)
   pmet_HMR_9577 [cytosol] + 1.73611 prot_P78362 [extracellular] -> ADP [cytosol] + phosphoprotein [cytosol]
   Genes: SRPK2

3219. draw_prot_P78368
   47.4567 prot_pool -> prot_P78368  (extracellular)
   Genes: CSNK1G2

3220. (No143) (HMR_9577No143)
   pmet_HMR_9577 [cytosol] + 1.73611 prot_P78368 [extracellular] -> ADP [cytosol] + phosphoprotein [cytosol]
   Genes: CSNK1G2

3221. draw_prot_P78527
   469.085 prot_pool -> prot_P78527  (extracellular)
   Genes: PRKDC

3222. (No287) (HMR_9577No287)
   pmet_HMR_9577 [cytosol] + 1.73611 prot_P78527 [extracellular] -> ADP [cytosol] + phosphoprotein [cytosol]
   Genes: PRKDC

3223. draw_prot_P80192
   121.894 prot_pool -> prot_P80192  (extracellular)
   Genes: MAP3K9

3224. (No4) (HMR_9577No4)
   pmet_HMR_9577 [cytosol] + 0.00106838 prot_P80192 [extracellular] -> ADP [cytosol] + phosphoprotein [cytosol]
   Genes: MAP3K9

3225. draw_prot_P80404
   56.4385 prot_pool -> prot_P80404  (extracellular)
   Genes: ABAT

3226. draw_prot_P83881
   12.4407 prot_pool -> prot_P83881  (extracellular)
   Genes: RPL36A

3227. (No3) (HMR_4416No3)
   pmet_HMR_4416 + 2.77778e-11 prot_P83881 -> galactose + glycerol  (extracellular)
   Genes: RPL36A

3228. draw_prot_P83916
   21.4174 prot_pool -> prot_P83916  (extracellular)
   Genes: CBX1

3229. (No4) (HMR_0030No4)
   pmet_HMR_0030 [cytosol] + 6.61376e-11 prot_P83916 [extracellular] -> activation-ppara [nucleus]
   Genes: CBX1

3230. draw_prot_P98194
   100.576 prot_pool -> prot_P98194  (extracellular)
   Genes: ATP2C1

3231. (No3) (HMR_6916No3)
   pmet_HMR_6916 [mitochondria] + 1.86428e-06 prot_P98194 [extracellular] -> ATP [mitochondria] + 4 H+ [mitochondria] + H2O [mitochondria]
   Genes: ATP2C1

3232. draw_prot_P98196
   129.754 prot_pool -> prot_P98196  (extracellular)
   Genes: ATP11A

3233. (No15) (HMR_6916No15)
   pmet_HMR_6916 [mitochondria] + 2.17865e-06 prot_P98196 [extracellular] -> ATP [mitochondria] + 4 H+ [mitochondria] + H2O [mitochondria]
   Genes: ATP11A

3234. draw_prot_P98198
   137.439 prot_pool -> prot_P98198  (extracellular)
   Genes: ATP8B2

3235. (No89) (HMR_6916No89)
   pmet_HMR_6916 [mitochondria] + 2.17865e-06 prot_P98198 [extracellular] -> ATP [mitochondria] + 4 H+ [mitochondria] + H2O [mitochondria]
   Genes: ATP8B2

3236. draw_prot_Q00526
   35.0454 prot_pool -> prot_Q00526  (extracellular)
   Genes: CDK3

3237. (No286) (HMR_9577No286)
   pmet_HMR_9577 [cytosol] + 0.000992063 prot_Q00526 [extracellular] -> ADP [cytosol] + phosphoprotein [cytosol]
   Genes: CDK3

3238. draw_prot_Q00534
   36.938 prot_pool -> prot_Q00534  (extracellular)
   Genes: CDK6

3239. (No83) (HMR_9577No83)
   pmet_HMR_9577 [cytosol] + 0.000992063 prot_Q00534 [extracellular] -> ADP [cytosol] + phosphoprotein [cytosol]
   Genes: CDK6

3240. draw_prot_Q00535
   33.3041 prot_pool -> prot_Q00535  (extracellular)
   Genes: CDK5

3241. (No216) (HMR_9577No216)
   pmet_HMR_9577 [cytosol] + 1.73611 prot_Q00535 [extracellular] -> ADP [cytosol] + phosphoprotein [cytosol]
   Genes: CDK5

3242. draw_prot_Q00536
   55.7152 prot_pool -> prot_Q00536  (extracellular)
   Genes: CDK16

3243. (No70) (HMR_9577No70)
   pmet_HMR_9577 [cytosol] + 0.000992063 prot_Q00536 [extracellular] -> ADP [cytosol] + phosphoprotein [cytosol]
   Genes: CDK16

3244. draw_prot_Q00537
   59.5818 prot_pool -> prot_Q00537  (extracellular)
   Genes: CDK17

3245. (No22) (HMR_9577No22)
   pmet_HMR_9577 [cytosol] + 0.000992063 prot_Q00537 [extracellular] -> ADP [cytosol] + phosphoprotein [cytosol]
   Genes: CDK17

3246. draw_prot_Q00796
   38.3242 prot_pool -> prot_Q00796  (extracellular)
   Genes: SORD

3247. draw_prot_Q00973
   58.882 prot_pool -> prot_Q00973  (extracellular)
   Genes: B4GALNT1

3248. draw_prot_Q01415
   50.3779 prot_pool -> prot_Q01415  (extracellular)
   Genes: GALK2

3249. (No2) (HMR_4130No2)
   pmet_HMR_4130 [cytosol] + 0.000111111 prot_Q01415 [extracellular] -> ADP [cytosol] + alpha-D-galactose-1-phosphate [cytosol]
   Genes: GALK2

3250. (No2) (HMR_4414No2)
   0.000111111 prot_Q01415 [extracellular] + pmet_HMR_4414 [cytosol] -> ADP [cytosol] + galactose-1-phosphate [cytosol]
   Genes: GALK2

3251. draw_prot_Q01433
   100.687 prot_pool -> prot_Q01433  (extracellular)
   Genes: AMPD2

3252. draw_prot_Q01469
   15.1642 prot_pool -> prot_Q01469  (extracellular)
   Genes: FABP5

3253. (No5) (HMR_0155No5)
   pmet_HMR_0155 [extracellular] + 6.34196e-06 prot_Q01469 [extracellular] -> butyrate [cytosol]
   Genes: FABP5

3254. (No5) (HMR_0187No5)
   4.62963e-05 prot_Q01469 [extracellular] + pmet_HMR_0187 [extracellular] -> lauric acid [cytosol]
   Genes: FABP5

3255. (No5) (HMR_0191No5)
   4.62963e-05 prot_Q01469 [extracellular] + pmet_HMR_0191 [extracellular] -> tridecylic acid [cytosol]
   Genes: FABP5

3256. (No5) (HMR_0195No5)
   4.62963e-05 prot_Q01469 [extracellular] + pmet_HMR_0195 [extracellular] -> myristic acid [cytosol]
   Genes: FABP5

3257. (No5) (HMR_0199No5)
   4.62963e-05 prot_Q01469 [extracellular] + pmet_HMR_0199 [extracellular] -> (9E)-tetradecenoic acid [cytosol]
   Genes: FABP5

3258. (No5) (HMR_0203No5)
   4.62963e-05 prot_Q01469 [extracellular] + pmet_HMR_0203 [extracellular] -> (7Z)-tetradecenoic acid [cytosol]
   Genes: FABP5

3259. (No5) (HMR_0208No5)
   4.62963e-05 prot_Q01469 [extracellular] + pmet_HMR_0208 [extracellular] -> physeteric acid [cytosol]
   Genes: FABP5

3260. (No5) (HMR_0212No5)
   4.62963e-05 prot_Q01469 [extracellular] + pmet_HMR_0212 [extracellular] -> pentadecylic acid [cytosol]
   Genes: FABP5

3261. (No5) (HMR_0216No5)
   0.0106838 prot_Q01469 [extracellular] + pmet_HMR_0216 [extracellular] -> palmitate [cytosol]
   Genes: FABP5

3262. (No5) (HMR_0225No5)
   4.62963e-05 prot_Q01469 [extracellular] + pmet_HMR_0225 [extracellular] -> palmitolate [cytosol]
   Genes: FABP5

3263. (No5) (HMR_0232No5)
   4.62963e-05 prot_Q01469 [extracellular] + pmet_HMR_0232 [extracellular] -> 7-palmitoleic acid [cytosol]
   Genes: FABP5

3264. (No5) (HMR_0236No5)
   4.62963e-05 prot_Q01469 [extracellular] + pmet_HMR_0236 [extracellular] -> margaric acid [cytosol]
   Genes: FABP5

3265. (No5) (HMR_0240No5)
   4.62963e-05 prot_Q01469 [extracellular] + pmet_HMR_0240 [extracellular] -> (10Z)-heptadecenoic acid [cytosol]
   Genes: FABP5

3266. (No5) (HMR_0244No5)
   4.62963e-05 prot_Q01469 [extracellular] + pmet_HMR_0244 [extracellular] -> 9-heptadecylenic acid [cytosol]
   Genes: FABP5

3267. (No5) (HMR_0248No5)
   0.00448029 prot_Q01469 [extracellular] + pmet_HMR_0248 [extracellular] -> stearate [cytosol]
   Genes: FABP5

3268. (No5) (HMR_0254No5)
   4.62963e-05 prot_Q01469 [extracellular] + pmet_HMR_0254 [extracellular] -> (13Z)-octadecenoic acid [cytosol]
   Genes: FABP5

3269. (No5) (HMR_0258No5)
   4.62963e-05 prot_Q01469 [extracellular] + pmet_HMR_0258 [extracellular] -> cis-vaccenic acid [cytosol]
   Genes: FABP5

3270. (No5) (HMR_0262No5)
   4.62963e-05 prot_Q01469 [extracellular] + pmet_HMR_0262 [extracellular] -> oleate [cytosol]
   Genes: FABP5

3271. (No5) (HMR_0266No5)
   4.62963e-05 prot_Q01469 [extracellular] + pmet_HMR_0266 [extracellular] -> elaidate [cytosol]
   Genes: FABP5

3272. (No5) (HMR_0270No5)
   4.62963e-05 prot_Q01469 [extracellular] + pmet_HMR_0270 [extracellular] -> (7Z)-octadecenoic acid [cytosol]
   Genes: FABP5

3273. (No5) (HMR_0274No5)
   4.62963e-05 prot_Q01469 [extracellular] + pmet_HMR_0274 [extracellular] -> (6Z,9Z)-octadecadienoic acid [cytosol]
   Genes: FABP5

3274. (No5) (HMR_0278No5)
   4.62963e-05 prot_Q01469 [extracellular] + pmet_HMR_0278 [extracellular] -> nonadecylic acid [cytosol]
   Genes: FABP5

3275. (No5) (HMR_0282No5)
   4.62963e-05 prot_Q01469 [extracellular] + pmet_HMR_0282 [extracellular] -> eicosanoate [cytosol]
   Genes: FABP5

3276. (No5) (HMR_0288No5)
   4.62963e-05 prot_Q01469 [extracellular] + pmet_HMR_0288 [extracellular] -> (13Z)-eicosenoic acid [cytosol]
   Genes: FABP5

3277. (No5) (HMR_0292No5)
   4.62963e-05 prot_Q01469 [extracellular] + pmet_HMR_0292 [extracellular] -> cis-gondoic acid [cytosol]
   Genes: FABP5

3278. (No5) (HMR_0296No5)
   4.62963e-05 prot_Q01469 [extracellular] + pmet_HMR_0296 [extracellular] -> 9-eicosenoic acid [cytosol]
   Genes: FABP5

3279. (No5) (HMR_0300No5)
   4.62963e-05 prot_Q01469 [extracellular] + pmet_HMR_0300 [extracellular] -> 8,11-eicosadienoic acid [cytosol]
   Genes: FABP5

3280. (No5) (HMR_0304No5)
   4.62963e-05 prot_Q01469 [extracellular] + pmet_HMR_0304 [extracellular] -> mead acid [cytosol]
   Genes: FABP5

3281. (No5) (HMR_0308No5)
   4.62963e-05 prot_Q01469 [extracellular] + pmet_HMR_0308 [extracellular] -> henicosanoic acid [cytosol]
   Genes: FABP5

3282. (No5) (HMR_0312No5)
   4.62963e-05 prot_Q01469 [extracellular] + pmet_HMR_0312 [extracellular] -> behenic acid [cytosol]
   Genes: FABP5

3283. (No5) (HMR_0318No5)
   4.62963e-05 prot_Q01469 [extracellular] + pmet_HMR_0318 [extracellular] -> cis-erucic acid [cytosol]
   Genes: FABP5

3284. (No5) (HMR_0322No5)
   4.62963e-05 prot_Q01469 [extracellular] + pmet_HMR_0322 [extracellular] -> cis-cetoleic acid [cytosol]
   Genes: FABP5

3285. (No5) (HMR_0326No5)
   4.62963e-05 prot_Q01469 [extracellular] + pmet_HMR_0326 [extracellular] -> tricosanoic acid [cytosol]
   Genes: FABP5

3286. (No5) (HMR_0330No5)
   4.62963e-05 prot_Q01469 [extracellular] + pmet_HMR_0330 [extracellular] -> lignocerate [cytosol]
   Genes: FABP5

3287. (No5) (HMR_0336No5)
   4.62963e-05 prot_Q01469 [extracellular] + pmet_HMR_0336 [extracellular] -> nervonic acid [cytosol]
   Genes: FABP5

3288. (No5) (HMR_0340No5)
   4.62963e-05 prot_Q01469 [extracellular] + pmet_HMR_0340 [extracellular] -> cerotic acid [cytosol]
   Genes: FABP5

3289. (No5) (HMR_0344No5)
   4.62963e-05 prot_Q01469 [extracellular] + pmet_HMR_0344 [extracellular] -> ximenic acid [cytosol]
   Genes: FABP5

3290. (No5) (HMR_0348No5)
   4.62963e-05 prot_Q01469 [extracellular] + pmet_HMR_0348 [extracellular] -> linolenate [cytosol]
   Genes: FABP5

3291. (No5) (HMR_0352No5)
   4.62963e-05 prot_Q01469 [extracellular] + pmet_HMR_0352 [extracellular] -> stearidonic acid [cytosol]
   Genes: FABP5

3292. (No5) (HMR_0356No5)
   4.62963e-05 prot_Q01469 [extracellular] + pmet_HMR_0356 [extracellular] -> omega-3-arachidonic acid [cytosol]
   Genes: FABP5

3293. (No5) (HMR_0360No5)
   4.62963e-05 prot_Q01469 [extracellular] + pmet_HMR_0360 [extracellular] -> EPA [cytosol]
   Genes: FABP5

3294. (No5) (HMR_0364No5)
   4.62963e-05 prot_Q01469 [extracellular] + pmet_HMR_0364 [extracellular] -> DPA [cytosol]
   Genes: FABP5

3295. (No5) (HMR_0368No5)
   4.62963e-05 prot_Q01469 [extracellular] + pmet_HMR_0368 [extracellular] -> (9Z,12Z,15Z,18Z,21Z)-TPA [cytosol]
   Genes: FABP5

3296. (No5) (HMR_0372No5)
   4.62963e-05 prot_Q01469 [extracellular] + pmet_HMR_0372 [extracellular] -> (6Z,9Z,12Z,15Z,18Z,21Z)-THA [cytosol]
   Genes: FABP5

3297. (No5) (HMR_0376No5)
   4.62963e-05 prot_Q01469 [extracellular] + pmet_HMR_0376 [extracellular] -> DHA [cytosol]
   Genes: FABP5

3298. (No5) (HMR_0380No5)
   4.62963e-05 prot_Q01469 [extracellular] + pmet_HMR_0380 [extracellular] -> (11Z,14Z,17Z)-eicosatrienoic acid [cytosol]
   Genes: FABP5

3299. (No5) (HMR_0384No5)
   4.62963e-05 prot_Q01469 [extracellular] + pmet_HMR_0384 [extracellular] -> 13,16,19-docosatrienoic acid [cytosol]
   Genes: FABP5

3300. (No5) (HMR_0388No5)
   4.62963e-05 prot_Q01469 [extracellular] + pmet_HMR_0388 [extracellular] -> 10,13,16,19-docosatetraenoic acid [cytosol]
   Genes: FABP5

3301. (No5) (HMR_0392No5)
   4.62963e-05 prot_Q01469 [extracellular] + pmet_HMR_0392 [extracellular] -> 12,15,18,21-tetracosatetraenoic acid [cytosol]
   Genes: FABP5

3302. (No5) (HMR_0396No5)
   4.62963e-05 prot_Q01469 [extracellular] + pmet_HMR_0396 [extracellular] -> linoleate [cytosol]
   Genes: FABP5

3303. draw_prot_Q01581
   57.2931 prot_pool -> prot_Q01581  (extracellular)
   Genes: HMGCS1

3304. (No3) (HMR_0025No3)
   0.000182749 prot_Q01581 [extracellular] + pmet_HMR_0025 [nucleus] -> activation-ppara [cytosol]
   Genes: HMGCS1

3305. draw_prot_Q01813
   85.5953 prot_pool -> prot_Q01813  (extracellular)
   Genes: PFKP

3306. (No1) (HMR_4379No1)
   pmet_HMR_4379 [cytosol] + 7.78089e-07 prot_Q01813 [extracellular] -> ADP [cytosol] + fructose-1,6-bisphosphate [cytosol]
   Genes: PFKP

3307. (No1) (HMR_4301No1)
   7.78089e-07 prot_Q01813 [extracellular] + pmet_HMR_4301 [cytosol] -> fructose-1,6-bisphosphate [cytosol] + UDP [cytosol]
   Genes: PFKP

3308. (No1) (HMR_4774No1)
   7.78089e-07 prot_Q01813 [extracellular] + pmet_HMR_4774 [cytosol] -> CTP [cytosol] + D-tagatose-6-phosphate [cytosol]
   Genes: PFKP

3309. (No1) (HMR_4775No1)
   7.78089e-07 prot_Q01813 [extracellular] + pmet_HMR_4775 [cytosol] -> IDP [cytosol] + tagatose-1,6-bisphosphate [cytosol]
   Genes: PFKP

3310. (No1) (HMR_4567No1)
   7.78089e-07 prot_Q01813 [extracellular] + pmet_HMR_4567 [cytosol] -> ATP [cytosol] + sedoheptulose-7-phosphate [cytosol]
   Genes: PFKP

3311. (No1) (HMR_4568No1)
   7.78089e-07 prot_Q01813 [extracellular] + pmet_HMR_4568 [cytosol] -> sedoheptulose-7-phosphate [cytosol] + UTP [cytosol]
   Genes: PFKP

3312. (reversible) (No1) (HMR_4774_REVNo1)
   7.78089e-07 prot_Q01813 [extracellular] + pmet_HMR_4774_REV [cytosol] -> CDP [cytosol] + tagatose-1,6-bisphosphate [cytosol]
   Genes: PFKP

3313. (reversible) (No1) (HMR_4775_REVNo1)
   7.78089e-07 prot_Q01813 [extracellular] + pmet_HMR_4775_REV [cytosol] -> D-tagatose-6-phosphate [cytosol] + ITP [cytosol]
   Genes: PFKP

3314. (reversible) (No1) (HMR_4567_REVNo1)
   7.78089e-07 prot_Q01813 [extracellular] + pmet_HMR_4567_REV [cytosol] -> ADP [cytosol] + sedoheptulose-1,7-bisphosphate [cytosol]
   Genes: PFKP

3315. (reversible) (No1) (HMR_4568_REVNo1)
   7.78089e-07 prot_Q01813 [extracellular] + pmet_HMR_4568_REV [cytosol] -> sedoheptulose-1,7-bisphosphate [cytosol] + UDP [cytosol]
   Genes: PFKP

3316. draw_prot_Q01968
   104.204 prot_pool -> prot_Q01968  (extracellular)
   Genes: OCRL

3317. (No2) (HMR_6552No2)
   pmet_HMR_6552 [cytosol] + 0.000128156 prot_Q01968 [extracellular] -> 1-phosphatidyl-1D-myo-inositol-4-phosphate [cytosol] + Pi [cytosol]
   Genes: OCRL

3318. draw_prot_Q01970
   138.798 prot_pool -> prot_Q01970  (extracellular)
   Genes: PLCB3

3319. (No6) (HMR_6559No6)
   pmet_HMR_6559 [cytosol] + 3.20513e-07 prot_Q01970 [extracellular] -> 1,2-diacylglycerol-LD-TAG pool [cytosol] + D-myo-inositol-1,4,5-trisphosphate [cytosol]
   Genes: PLCB3

3320. (No6) (HMR_8822No6)
   3.20513e-07 prot_Q01970 [extracellular] + pmet_HMR_8822 [cytosol] -> 1,2-diacylglycerol-LD-TAG pool [cytosol] + 1D-myo-inositol-1,4-bisphosphate [cytosol]
   Genes: PLCB3

3321. (No6) (HMR_8832No6)
   3.20513e-07 prot_Q01970 [extracellular] + pmet_HMR_8832 [cytosol] -> 1,2-diacylglycerol-LD-TAG pool [cytosol] + inositol-1-phosphate [cytosol]
   Genes: PLCB3

3322. draw_prot_Q02083
   40.0657 prot_pool -> prot_Q02083  (extracellular)
   Genes: NAAA

3323. (No8) (HMR_5336No8)
   pmet_HMR_5336 [cytosol] + 1.66135e-07 prot_Q02083 [extracellular] -> glutamate [cytosol] + glycine [cytosol] + S-[2-carboxy-1-(1H-imidazol-4-yl)ethyl]-L-cysteine [cytosol]
   Genes: NAAA

3324. (No8) (HMR_5339No8)
   1.66135e-07 prot_Q02083 [extracellular] + pmet_HMR_5339 [cytosol] -> acetate [cytosol] + S-[2-carboxy-1-(1H-imidazol-4-yl)ethyl]-L-cysteine [cytosol]
   Genes: NAAA

3325. (reversible) (No8) (HMR_5336_REVNo8)
   1.66135e-07 prot_Q02083 [extracellular] + pmet_HMR_5336_REV [cytosol] -> 2 H+ [cytosol] + H2O [cytosol] + S-[2-carboxy-1-(1H-imidazol-4-yl)ethyl]glutathione [cytosol]
   Genes: NAAA

3326. (reversible) (No8) (HMR_5339_REVNo8)
   5.86029e-06 prot_Q02083 [extracellular] + pmet_HMR_5339_REV [cytosol] -> H2O [cytosol] + N-acetyl-S-[2-carboxy-1-(1H-imidazol-4-yl)ethyl]-L-cysteine [cytosol]
   Genes: NAAA

3327. draw_prot_Q02127
   42.8669 prot_pool -> prot_Q02127  (extracellular)
   Genes: DHODH

3328. draw_prot_Q02156
   83.673 prot_pool -> prot_Q02156  (extracellular)
   Genes: PRKCE

3329. (No237) (HMR_9577No237)
   pmet_HMR_9577 [cytosol] + 2.80584e-05 prot_Q02156 [extracellular] -> ADP [cytosol] + phosphoprotein [cytosol]
   Genes: PRKCE

3330. draw_prot_Q02218
   115.934 prot_pool -> prot_Q02218  (extracellular)
   Genes: OGDH

3331. (No2) (HMR_4239No2)
   pmet_HMR_4239 [mitochondria] + 0.000202807 prot_Q02218 [extracellular] -> CO2 [mitochondria] + glutaryl-CoA [mitochondria] + H+ [mitochondria] + NADH [mitochondria]
   Genes: OGDH

3332. (No1) (HMR_4599No1)
   0.000202807 prot_Q02218 [extracellular] + pmet_HMR_4599 [mitochondria] -> CO2 [mitochondria] + S-glutaryldihydrolipoamide [mitochondria]
   Genes: OGDH

3333. (No1) (HMR_4209No1)
   0.000202807 prot_Q02218 [extracellular] + pmet_HMR_4209 [mitochondria] -> 3-carboxy-1-hydroxypropyl-ThPP [mitochondria] + CO2 [mitochondria]
   Genes: OGDH

3334. (No2) (HMR_5297No2)
   0.000202807 prot_Q02218 [extracellular] + pmet_HMR_5297 [mitochondria] -> CO2 [mitochondria] + H+ [mitochondria] + NADH [mitochondria] + succinyl-CoA [mitochondria]
   Genes: OGDH

3335. (No1) (HMR_6411No1)
   0.000202807 prot_Q02218 [extracellular] + pmet_HMR_6411 [mitochondria] -> CO2 [mitochondria] + S-succinyldihydrolipoamide [mitochondria]
   Genes: OGDH

3336. (No1) (HMR_6413No1)
   0.000202807 prot_Q02218 [extracellular] + pmet_HMR_6413 [mitochondria] -> S-succinyldihydrolipoamide [mitochondria] + thiamin-PP [mitochondria]
   Genes: OGDH

3337. draw_prot_Q02252
   57.8392 prot_pool -> prot_Q02252  (extracellular)
   Genes: ALDH6A1

3338. draw_prot_Q02318
   60.2343 prot_pool -> prot_Q02318  (extracellular)
   Genes: CYP27A1

3339. draw_prot_Q02338
   38.1568 prot_pool -> prot_Q02338  (extracellular)
   Genes: BDH1

3340. (No1) (HMR_4461No1)
   pmet_HMR_4461 [mitochondria] + 2.00997e-07 prot_Q02338 [extracellular] -> acetoacetate [mitochondria] + H+ [mitochondria] + NADH [mitochondria]
   Genes: BDH1

3341. (reversible) (No1) (HMR_4461_REVNo1)
   3.75375e-07 prot_Q02338 [extracellular] + pmet_HMR_4461_REV [mitochondria] -> (R)-3-hydroxybutanoate [mitochondria] + NAD+ [mitochondria]
   Genes: BDH1

3342. draw_prot_Q02750
   43.4387 prot_pool -> prot_Q02750  (extracellular)
   Genes: MAP2K1

3343. (No53) (HMR_7617No53)
   pmet_HMR_7617 [cytosol] + 0.00326797 prot_Q02750 [extracellular] -> tyrosine-phosphate [cytosol] + ADP [cytosol]
   Genes: MAP2K1

3344. (No231) (HMR_9577No231)
   0.00326797 prot_Q02750 [extracellular] + pmet_HMR_9577 [cytosol] -> ADP [cytosol] + phosphoprotein [cytosol]
   Genes: MAP2K1

3345. draw_prot_Q02779
   103.694 prot_pool -> prot_Q02779  (extracellular)
   Genes: MAP3K10

3346. (No135) (HMR_9577No135)
   pmet_HMR_9577 [cytosol] + 0.00106838 prot_Q02779 [extracellular] -> ADP [cytosol] + phosphoprotein [cytosol]
   Genes: MAP3K10

3347. draw_prot_Q03164
   431.762 prot_pool -> prot_Q03164  (extracellular)
   Genes: KMT2A

3348. (No9) (HMR_6975No9)
   pmet_HMR_6975 [cytosol] + 0.0455373 prot_Q03164 [extracellular] -> N6-methyl-L-lysine [cytosol] + SAH [cytosol]
   Genes: KMT2A

3349. (No9) (HMR_6976No9)
   0.0455373 prot_Q03164 [extracellular] + pmet_HMR_6976 [cytosol] -> N6,N6-dimethyl-L-lysine [cytosol] + SAH [cytosol]
   Genes: KMT2A

3350. (No9) (HMR_6977No9)
   0.0455373 prot_Q03164 [extracellular] + pmet_HMR_6977 [cytosol] -> N6,N6,N6-trimethyl-L-lysine [cytosol] + SAH [cytosol]
   Genes: KMT2A

3351. draw_prot_Q03393
   16.3855 prot_pool -> prot_Q03393  (extracellular)
   Genes: PTS

3352. draw_prot_Q03426
   42.4506 prot_pool -> prot_Q03426  (extracellular)
   Genes: MVK

3353. draw_prot_Q04446
   80.4731 prot_pool -> prot_Q04446  (extracellular)
   Genes: GBE1

3354. draw_prot_Q04760
   20.7775 prot_pool -> prot_Q04760  (extracellular)
   Genes: GLO1

3355. (No1) (HMR_3853No1)
   pmet_HMR_3853 [cytosol] + 2.45821e-07 prot_Q04760 [extracellular] -> (R)-S-lactoylglutathione [cytosol]
   Genes: GLO1

3356. draw_prot_Q04771
   57.1524 prot_pool -> prot_Q04771  (extracellular)
   Genes: ACVR1

3357. (No108) (HMR_9577No108)
   pmet_HMR_9577 [cytosol] + 2.80584e-05 prot_Q04771 [extracellular] -> ADP [cytosol] + phosphoprotein [cytosol]
   Genes: ACVR1

3358. draw_prot_Q04828
   36.788 prot_pool -> prot_Q04828  (extracellular)
   Genes: AKR1C1

3359. (No2) (HMR_2017No2)
   pmet_HMR_2017 [endoplasmic reticulum] + 0.000474834 prot_Q04828 [extracellular] -> androsterone [endoplasmic reticulum] + NAD+ [endoplasmic reticulum]
   Genes: AKR1C1

3360. (No2) (HMR_2019No2)
   0.00019425 prot_Q04828 [extracellular] + pmet_HMR_2019 [endoplasmic reticulum] -> androsterone [endoplasmic reticulum] + NADP+ [endoplasmic reticulum]
   Genes: AKR1C1

3361. (No2) (HMR_1599No2)
   0.00019425 prot_Q04828 [extracellular] + pmet_HMR_1599 [cytosol] -> 5beta-cholestan-3alpha,7alpha,12alpha-triol [cytosol] + NADP+ [cytosol]
   Genes: AKR1C1

3362. draw_prot_Q04912
   152.271 prot_pool -> prot_Q04912  (extracellular)
   Genes: MST1R

3363. (No47) (HMR_7617No47)
   pmet_HMR_7617 [cytosol] + 5.05051e-06 prot_Q04912 [extracellular] -> tyrosine-phosphate [cytosol] + ADP [cytosol]
   Genes: MST1R

3364. draw_prot_Q05193
   97.4075 prot_pool -> prot_Q05193  (extracellular)
   Genes: DNM1

3365. (No5) (HMR_4136No5)
   pmet_HMR_4136 + 0.00015873 prot_Q05193 -> GDP + Pi  (extracellular)
   Genes: DNM1

3366. draw_prot_Q05209
   88.1056 prot_pool -> prot_Q05209  (extracellular)
   Genes: PTPN12

3367. (No26) (HMR_7618No26)
   pmet_HMR_7618 [cytosol] + 1.07666e-06 prot_Q05209 [extracellular] -> L-tyrosine [cytosol] + Pi [cytosol]
   Genes: PTPN12

3368. draw_prot_Q05397
   119.232 prot_pool -> prot_Q05397  (extracellular)
   Genes: PTK2

3369. (No54) (HMR_7617No54)
   pmet_HMR_7617 [cytosol] + 5.05051e-06 prot_Q05397 [extracellular] -> tyrosine-phosphate [cytosol] + ADP [cytosol]
   Genes: PTK2

3370. draw_prot_Q05513
   67.6594 prot_pool -> prot_Q05513  (extracellular)
   Genes: PRKCZ

3371. (No29) (HMR_9577No29)
   pmet_HMR_9577 [cytosol] + 2.80584e-05 prot_Q05513 [extracellular] -> ADP [cytosol] + phosphoprotein [cytosol]
   Genes: PRKCZ

3372. draw_prot_Q05639
   50.4696 prot_pool -> prot_Q05639  (extracellular)
   Genes: EEF1A2

3373. (No4) (HMR_4136No4)
   pmet_HMR_4136 + 0.00015873 prot_Q05639 -> GDP + Pi  (extracellular)
   Genes: EEF1A2

3374. draw_prot_Q05655
   77.5041 prot_pool -> prot_Q05655  (extracellular)
   Genes: PRKCD

3375. (No214) (HMR_9577No214)
   pmet_HMR_9577 [cytosol] + 5.05051e-06 prot_Q05655 [extracellular] -> ADP [cytosol] + phosphoprotein [cytosol]
   Genes: PRKCD

3376. draw_prot_Q05923
   34.3995 prot_pool -> prot_Q05923  (extracellular)
   Genes: DUSP2

3377. (No40) (HMR_7618No40)
   pmet_HMR_7618 [cytosol] + 1.07666e-06 prot_Q05923 [extracellular] -> L-tyrosine [cytosol] + Pi [cytosol]
   Genes: DUSP2

3378. (No42) (HMR_9578No42)
   1.07666e-06 prot_Q05923 [extracellular] + pmet_HMR_9578 [cytosol] -> [protein] [cytosol] + Pi [cytosol]
   Genes: DUSP2

3379. draw_prot_Q05932
   64.6087 prot_pool -> prot_Q05932  (extracellular)
   Genes: FPGS

3380. draw_prot_Q05D32
   52.9982 prot_pool -> prot_Q05D32  (extracellular)
   Genes: CTDSPL2

3381. (No11) (HMR_6545No11)
   pmet_HMR_6545 [cytosol] + 2.86074e-07 prot_Q05D32 [extracellular] -> 1-phosphatidyl-1D-myo-inositol-3-phosphate [cytosol] + Pi [cytosol]
   Genes: CTDSPL2

3382. (No11) (HMR_6547No11)
   2.86074e-07 prot_Q05D32 [extracellular] + pmet_HMR_6547 [cytosol] -> PI pool [cytosol] + Pi [cytosol]
   Genes: CTDSPL2

3383. (No11) (HMR_6557No11)
   2.86074e-07 prot_Q05D32 [extracellular] + pmet_HMR_6557 [cytosol] -> 1-phosphatidyl-1D-myo-inositol-3,4-bisphosphate [cytosol] + Pi [cytosol]
   Genes: CTDSPL2

3384. (No11) (HMR_6591No11)
   2.86074e-07 prot_Q05D32 [extracellular] + pmet_HMR_6591 [cytosol] -> 1-phosphatidyl-1D-myo-inositol-5-phosphate [cytosol] + Pi [cytosol]
   Genes: CTDSPL2

3385. draw_prot_Q06055
   14.6371 prot_pool -> prot_Q06055  (extracellular)
   Genes: ATP5MC2

3386. (No77) (HMR_6916No77)
   pmet_HMR_6916 [mitochondria] + 1.16713e-06 prot_Q06055 [extracellular] -> ATP [mitochondria] + 4 H+ [mitochondria] + H2O [mitochondria]
   Genes: ATP5MC2

3387. draw_prot_Q06124
   68.4355 prot_pool -> prot_Q06124  (extracellular)
   Genes: PTPN11

3388. (No51) (HMR_7618No51)
   pmet_HMR_7618 [cytosol] + 1.07666e-06 prot_Q06124 [extracellular] -> L-tyrosine [cytosol] + Pi [cytosol]
   Genes: PTPN2

3389. draw_prot_Q06136
   36.1868 prot_pool -> prot_Q06136  (extracellular)
   Genes: KDSR

3390. draw_prot_Q06190
   130.276 prot_pool -> prot_Q06190  (extracellular)
   Genes: PPP2R3A

3391. (No4) (HMR_9578No4)
   pmet_HMR_9578 [cytosol] + 2.86074e-07 prot_Q06190 [extracellular] -> [protein] [cytosol] + Pi [cytosol]
   Genes: PPP2R3A

3392. draw_prot_Q06203
   57.3983 prot_pool -> prot_Q06203  (extracellular)
   Genes: PPAT

3393. draw_prot_Q06210
   78.8057 prot_pool -> prot_Q06210  (extracellular)
   Genes: GFPT1

3394. (No2) (HMR_4300No2)
   pmet_HMR_4300 [cytosol] + 7.82473e-06 prot_Q06210 [extracellular] -> glucosamine-6-phosphate [cytosol] + glutamate [cytosol]
   Genes: GFPT1

3395. draw_prot_Q06278
   147.917 prot_pool -> prot_Q06278  (extracellular)
   Genes: AOX1

3396. (No3) (HMR_3759No3)
   pmet_HMR_3759 [mitochondria] + 9.25926e-06 prot_Q06278 [extracellular] -> H+ [mitochondria] + methylmalonate [mitochondria] + NADH [mitochondria]
   Genes: AOX1

3397. draw_prot_Q06418
   96.9047 prot_pool -> prot_Q06418  (extracellular)
   Genes: TYRO3

3398. (No14) (HMR_7617No14)
   pmet_HMR_7617 [cytosol] + 5.05051e-06 prot_Q06418 [extracellular] -> tyrosine-phosphate [cytosol] + ADP [cytosol]
   Genes: TYRO3

3399. draw_prot_Q06830
   22.1101 prot_pool -> prot_Q06830  (extracellular)
   Genes: PRDX1

3400. (No1) (HMR_4116No1)
   pmet_HMR_4116 [cytosol] + 2.90259e-07 prot_Q06830 [extracellular] -> GSSG [cytosol] + 2 H2O [cytosol]
   Genes: PRDX1

3401. (No1) (HMR_4120No1)
   2.90259e-07 prot_Q06830 + pmet_HMR_4120 -> GSSG + 2 H2O  (extracellular)
   Genes: PRDX1

3402. (No1) (HMR_4121No1)
   2.90259e-07 prot_Q06830 [extracellular] + pmet_HMR_4121 [mitochondria] -> GSSG [mitochondria] + 2 H2O [mitochondria]
   Genes: PRDX1

3403. draw_prot_Q07002
   54.1796 prot_pool -> prot_Q07002  (extracellular)
   Genes: CDK18

3404. (No114) (HMR_9577No114)
   pmet_HMR_9577 [cytosol] + 0.000992063 prot_Q07002 [extracellular] -> ADP [cytosol] + phosphoprotein [cytosol]
   Genes: CDK18

3405. draw_prot_Q07343
   83.3429 prot_pool -> prot_Q07343  (extracellular)
   Genes: PDE4B

3406. (No10) (HMR_4014No10)
   pmet_HMR_4014 [cytosol] + 4.14594e-05 prot_Q07343 [extracellular] -> AMP [cytosol]
   Genes: PDE4B

3407. (No10) (HMR_4048No10)
   0.000233427 prot_Q07343 [extracellular] + pmet_HMR_4048 [cytosol] -> GMP [cytosol]
   Genes: PDE4B

3408. draw_prot_Q07864
   261.516 prot_pool -> prot_Q07864  (extracellular)
   Genes: POLE

3409. (No22) (HMR_7160No22)
   pmet_HMR_7160 [cytosol] + 0.00677507 prot_Q07864 [extracellular] -> DNA [cytosol] + PPi [cytosol]
   Genes: POLE

3410. draw_prot_Q07912
   114.568 prot_pool -> prot_Q07912  (extracellular)
   Genes: TNK2

3411. (No6) (HMR_7617No6)
   pmet_HMR_7617 [cytosol] + 5.05051e-06 prot_Q07912 [extracellular] -> tyrosine-phosphate [cytosol] + ADP [cytosol]
   Genes: TNK2

3412. draw_prot_Q07973
   58.8747 prot_pool -> prot_Q07973  (extracellular)
   Genes: CYP24A1

3413. draw_prot_Q08209
   58.6873 prot_pool -> prot_Q08209  (extracellular)
   Genes: PPP3CA

3414. (No35) (HMR_9578No35)
   pmet_HMR_9578 [cytosol] + 1.63399e-06 prot_Q08209 [extracellular] -> [protein] [cytosol] + Pi [cytosol]
   Genes: PPP3CA

3415. draw_prot_Q08211
   140.957 prot_pool -> prot_Q08211  (extracellular)
   Genes: DHX9

3416. (No78) (HMR_6916No78)
   pmet_HMR_6916 [mitochondria] + 1.25125e-05 prot_Q08211 [extracellular] -> ATP [mitochondria] + 4 H+ [mitochondria] + H2O [mitochondria]
   Genes: DHX9

3417. draw_prot_Q08345
   101.127 prot_pool -> prot_Q08345  (extracellular)
   Genes: DDR1

3418. (No65) (HMR_7617No65)
   pmet_HMR_7617 [cytosol] + 5.05051e-06 prot_Q08345 [extracellular] -> tyrosine-phosphate [cytosol] + ADP [cytosol]
   Genes: DDR1

3419. draw_prot_Q08426
   79.4942 prot_pool -> prot_Q08426  (extracellular)
   Genes: EHHADH

3420. (No1) (HMR_2512No1)
   1.52877e-07 prot_Q08426 [extracellular] + pmet_HMR_2512 [peroxisome] -> 3-keto-THA-CoA [peroxisome] + H+ [peroxisome] + NADH [peroxisome]
   Genes: EHHADH

3421. (No1) (HMR_2410No1)
   1.52877e-07 prot_Q08426 [extracellular] + pmet_HMR_2410 [peroxisome] -> 3-oxo-all-cis-6,9,12,15,18-tetracosapentaenoyl-CoA [peroxisome] + H+ [peroxisome] + NADH [peroxisome]
   Genes: EHHADH

3422. (No1) (HMR_3462No1)
   1.52877e-07 prot_Q08426 [extracellular] + pmet_HMR_3462 [peroxisome] -> trans-2-cis,cis,cis-8,11,14-eicosatetraenoyl-CoA [peroxisome]
   Genes: EHHADH

3423. (No1) (HMR_3464No1)
   1.52877e-07 prot_Q08426 [extracellular] + pmet_HMR_3464 [peroxisome] -> 3-oxo-dihomo-gamma-linolenoyl-CoA [peroxisome] + H+ [peroxisome] + NADH [peroxisome]
   Genes: EHHADH

3424. (No1) (HMR_3468No1)
   1.52877e-07 prot_Q08426 [extracellular] + pmet_HMR_3468 [peroxisome] -> 3-oxo-(6Z,9Z,12Z)-octadecatrienoyl-CoA [peroxisome] + H+ [peroxisome] + NADH [peroxisome]
   Genes: EHHADH

3425. (No1) (HMR_3472No1)
   1.52877e-07 prot_Q08426 [extracellular] + pmet_HMR_3472 [peroxisome] -> trans,cis,cis-2,7,10-hexadecatrienoyl-CoA [peroxisome]
   Genes: EHHADH

3426. (No1) (HMR_3059No1)
   1.52877e-07 prot_Q08426 [extracellular] + pmet_HMR_3059 [peroxisome] -> 3-oxohexacosanoyl-CoA [peroxisome] + H+ [peroxisome] + NADH [peroxisome]
   Genes: EHHADH

3427. (No1) (HMR_3064No1)
   1.52877e-07 prot_Q08426 [extracellular] + pmet_HMR_3064 [peroxisome] -> 3-oxotetracosanoyl-CoA [peroxisome] + H+ [peroxisome] + NADH [peroxisome]
   Genes: EHHADH

3428. (No1) (HMR_3068No1)
   1.52877e-07 prot_Q08426 [extracellular] + pmet_HMR_3068 [peroxisome] -> 3-oxodocosanoyl-CoA [peroxisome] + H+ [peroxisome] + NADH [peroxisome]
   Genes: EHHADH

3429. (No1) (HMR_3072No1)
   1.52877e-07 prot_Q08426 [extracellular] + pmet_HMR_3072 [peroxisome] -> 3-oxoeicosanoyl-CoA [peroxisome] + H+ [peroxisome] + NADH [peroxisome]
   Genes: EHHADH

3430. (No1) (HMR_3076No1)
   1.52877e-07 prot_Q08426 [extracellular] + pmet_HMR_3076 [peroxisome] -> 3-oxooctadecanoyl-CoA [peroxisome] + H+ [peroxisome] + NADH [peroxisome]
   Genes: EHHADH

3431. (No1) (HMR_3080No1)
   1.52877e-07 prot_Q08426 [extracellular] + pmet_HMR_3080 [peroxisome] -> 3-oxopalmitoyl-CoA [peroxisome] + H+ [peroxisome] + NADH [peroxisome]
   Genes: EHHADH

3432. (No1) (HMR_3084No1)
   1.52877e-07 prot_Q08426 [extracellular] + pmet_HMR_3084 [peroxisome] -> 3-oxotetradecanoyl-CoA [peroxisome] + H+ [peroxisome] + NADH [peroxisome]
   Genes: EHHADH

3433. (No1) (HMR_3088No1)
   1.52877e-07 prot_Q08426 [extracellular] + pmet_HMR_3088 [peroxisome] -> 3-oxododecanoyl-CoA [peroxisome] + H+ [peroxisome] + NADH [peroxisome]
   Genes: EHHADH